Pathway: Pyruvate metabolism - Thermosynechococcus sp. TA-1
KEGG pathway they00620
Organism: Thermosynechococcus sp. TA-1 (Prokaryotes > Bacteria > Cyanobacteriota > Thermosynechococcus)
Derived from the reference map by orthology, which does not show that the pathway is active here.
Only part of this genome's gene assignments is listed here.
Class: Metabolism > Carbohydrate metabolism

Reactions
- Pyruvate + Thiamin diphosphate => 2-(alpha-Hydroxyethyl)thiamine diphosphate. Pyruvate + Thiamin diphosphate <=> 2-(alpha-Hydroxyethyl)thiamine diphosphate + CO2 (R00014, EC 1.2.4.1). Catalysed by pyruvate dehydrogenase E1 component subunit alpha: pdhA (JW907_07340).
- 2-(alpha-Hydroxyethyl)thiamine diphosphate + Enzyme N6-(lipoyl)lysine <=> [Dihydrolipoyllysine-residue acetyltransferase] S-acetyldihydrolipoyllysine + Thiamin diphosphate (R03270, EC 1.2.4.1). Catalysed by pyruvate dehydrogenase E1 component subunit alpha: pdhA.
- Enzyme N6-(dihydrolipoyl)lysine <=> Enzyme N6-(lipoyl)lysine. Enzyme N6-(dihydrolipoyl)lysine + NAD+ <=> Enzyme N6-(lipoyl)lysine + NADH + H+ (R07618, EC 1.8.1.4). Catalysed by dihydrolipoyl dehydrogenase: lpdA (JW907_05645).
- Phosphoenolpyruvate => Oxaloacetate. Orthophosphate + Oxaloacetate <=> H2O + Phosphoenolpyruvate + CO2 (R00345, EC 4.1.1.31). Catalysed by phosphoenolpyruvate carboxylase: ppc (JW907_06580).
- Acetyl-CoA + Formate <=> Pyruvate. Acetyl-CoA + Formate <=> CoA + Pyruvate (R00212, EC 2.3.1.54). Catalysed by formate C-acetyltransferase: pflB (JW907_05830).
- Acetate <=> Acetyl adenylate. ATP + Acetate <=> Diphosphate + Acetyl adenylate (R00316, EC 6.2.1.1). Catalysed by acetyl-CoA synthetase: acs (JW907_05740).
- Acetyl adenylate <=> Acetyl-CoA. Acetyl adenylate + CoA <=> AMP + Acetyl-CoA (R00236, EC 6.2.1.1). Catalysed by acetyl-CoA synthetase: acs.
- Acetyl-CoA => Malonyl-CoA. ATP + Acetyl-CoA + HCO3- <=> ADP + Orthophosphate + Malonyl-CoA (R00742, EC 6.4.1.2). Catalysed by acetyl-CoA carboxylase, biotin carboxylase subunit: accC (JW907_11650); acetyl-CoA carboxylase biotin carboxyl carrier protein: accB (JW907_03010).
- (S)-Malate <=> Fumarate. (S)-Malate <=> Fumarate + H2O (R01082, EC 4.2.1.2). Catalysed by fumarate hydratase, class II: fumC (JW907_12160).
- Acetaldehyde <=> Acetyl-CoA. Acetaldehyde + CoA + NAD+ <=> Acetyl-CoA + NADH + H+ (R00228, EC 1.2.1.10). Catalysed by acetaldehyde dehydrogenase / alcohol dehydrogenase: adhE (JW907_03250).
- Ethanol <=> Acetaldehyde. Ethanol + NAD+ <=> Acetaldehyde + NADH + H+ (R00754, EC 1.1.1.1). Catalysed by acetaldehyde dehydrogenase / alcohol dehydrogenase: adhE.
- (R)-S-Lactoylglutathione => (R)-Lactate. (R)-S-Lactoylglutathione + H2O <=> Glutathione + (R)-Lactate (R01736, EC 3.1.2.6). Catalysed by hydroxyacylglutathione hydrolase: gloB (JW907_09900).
